Pentose and glucuronate interconversions in Bacteroides vulgatus ERR1203951
Subsystem of AGORA2 Bacteroides vulgatus ERR1203951, a genome-scale metabolic model of Bacteroides vulgatus ERR1203951, version 2.01. It holds 13 reactions and 16 genes.

1. arabinose-5-phosphate isomerase (A5PISO), EC 5.3.1.13
   D-ribulose 5-phosphate(2-) ⇌ D-Arabinose 5-phosphate  (cytosol)
   Genes: ERR1203951.contigs.RAST.CDS.1484
   MetaNetX MNXR300

2. L-arabinitol:NADP oxidoreductase (ABTOXy), EC 1.1.1.21
   L-arabinitol + NADP+ ⇌ L-arabinose + H+ + NADPH  (cytosol)
   Genes: ERR1203951.contigs.RAST.CDS.3309
   MetaNetX MNXR757

3. L-arabinose isomerase (ARAI), EC 5.3.1.4
   L-arabinose ⇌ L-Ribulose  (cytosol)
   Genes: ERR1203951.contigs.RAST.CDS.3369
   MetaNetX MNXR5440

4. altronate hydrolase (ALTRH), EC 4.2.1.7
   D-Altronate → 2-Dehydro-3-deoxy-D-gluconate + H2O  (cytosol)
   Genes: ERR1203951.contigs.RAST.CDS.691
   MetaNetX MNXR686

5. 2-dehydro-3-deoxygluconokinase (DDGLK), EC 2.7.1.178, 2.7.1.45
   2-Dehydro-3-deoxy-D-gluconate + ATP → 2-Dehydro-3-deoxy-D-gluconate 6-phosphate + ADP + H+  (cytosol)
   Genes: ERR1203951.contigs.RAST.CDS.2642 or ERR1203951.contigs.RAST.CDS.4162 or ERR1203951.contigs.RAST.CDS.693 or ERR1203951.contigs.RAST.CDS.4161

6. glucuronate isomerase (D-glucuronate) (GUI1), EC 5.3.1.12
   D-glucuronate ⇌ D-Fructuronate  (cytosol)
   Genes: ERR1203951.contigs.RAST.CDS.523
   MetaNetX MNXR2849

7. Mannonate oxidoreductase (MANAO), EC 1.1.1.57
   D-Mannonate + NAD+ ⇌ D-Fructuronate + H+ + NADH  (cytosol)
   Genes: ERR1203951.contigs.RAST.CDS.1494
   MetaNetX MNXR3421

8. glucuronate isomerase (D-galacturonate) (GUI2), EC 5.3.1.12
   D-Galacturonate ⇌ D-Tagaturonate  (cytosol)
   Genes: ERR1203951.contigs.RAST.CDS.523
   MetaNetX MNXR84894

9. tagaturonate reductase (TAGURr), EC 1.1.1.58
   D-Altronate + NAD+ ⇌ H+ + NADH + D-Tagaturonate  (cytosol)
   Genes: ERR1203951.contigs.RAST.CDS.524
   MetaNetX MNXR4977

10. D-mannonate hydrolyase (MNNH), EC 4.2.1.8
   D-Mannonate → 2-Dehydro-3-deoxy-D-gluconate + H2O  (cytosol)
   Genes: ERR1203951.contigs.RAST.CDS.1493 or ERR1203951.contigs.RAST.CDS.665
   MetaNetX MNXR3617

11. L-ribulose-phosphate 4-epimerase (RBP4E), EC 5.1.3.4
   L-Ribulose 5-phosphate ⇌ D-xylulose 5-phosphate(2-)  (cytosol)
   Genes: ERR1203951.contigs.RAST.CDS.3370
   MetaNetX MNXR4588

12. Rhamnulokinase (RMK2), EC 2.7.1.5
   ATP + L-xylulose ⇌ ADP + H+ + L-Xylulose 1-phosphate  (cytosol)
   Genes: ERR1203951.contigs.RAST.CDS.489
   MetaNetX MNXR73818

13. xylose isomerase (XYLI1), EC 5.3.1.5
   aldehydo-D-xylose ⇌ D-xylulose  (cytosol)
   Genes: ERR1203951.contigs.RAST.CDS.3032
   MetaNetX MNXR93714

Genes: ERR1203951.contigs.RAST.CDS.1484, ERR1203951.contigs.RAST.CDS.3309, ERR1203951.contigs.RAST.CDS.691, ERR1203951.contigs.RAST.CDS.3369, ERR1203951.contigs.RAST.CDS.2642, ERR1203951.contigs.RAST.CDS.4162, ERR1203951.contigs.RAST.CDS.693, ERR1203951.contigs.RAST.CDS.4161, ERR1203951.contigs.RAST.CDS.523, ERR1203951.contigs.RAST.CDS.1494, ERR1203951.contigs.RAST.CDS.1493, ERR1203951.contigs.RAST.CDS.665, ERR1203951.contigs.RAST.CDS.3370, ERR1203951.contigs.RAST.CDS.489, ERR1203951.contigs.RAST.CDS.524, ERR1203951.contigs.RAST.CDS.3032